AGORA2 Staphylococcus aureus M0150: Citric acid cycle
Organism: Staphylococcus aureus M0150
21 reactions and 21 genes.

reaction | equation | compartment | EC | gene rule | PMID
ACONTa: aconitase (half-reaction A, Citrate hydro-lyase) | Citrate ⇌ cis-Aconitate + H2O | cytosol | 4.2.1.3 | SWS_RS14965 and unknown gene | -
ACONTb: aconitase (half-reaction B, Isocitrate hydro-lyase) | cis-Aconitate + H2O ⇌ Isocitrate | cytosol | 4.2.1.3 | SWS_RS14965 and unknown gene | -
ICDHxi: isocitrate dehydrogenase NAD irreversible | Isocitrate + NAD+ → 2-Oxoglutarate + CO2 + NADH | cytosol | - | - | -
OOR2r: 2-oxoglutarate synthase (rev) | CO2 + Reduced ferredoxin + Succinyl-CoA ⇌ 2-Oxoglutarate + CoA + Oxidized ferredoxin + H+ | cytosol | 1.2.7.3 | SWS_RS14660 or SWS_RS14665 | -
r0163c: 2-oxoglutarate dehydrogenase | 2-Oxoglutarate + H+ + Thiamine diphosphate → 3-Carboxy-1-hydroxypropyl-ThPP + CO2 | cytosol | 1.2.4.2 | 1157012.3.2219_12.peg or 1157012.3.2220_11.peg | -
3CARLPDH: 3-Carboxy-1-hydroxypropyl-ThPP:lipoamide | 3-Carboxy-1-hydroxypropyl-ThPP + lipoamide ⇌ S-Succinyldihydrolipoamide + Thiamine diphosphate | cytosol | 1.2.4.2 | 1157012.3.2219_12.peg or 1157012.3.2220_11.peg | -
ICDHy: Isocitrate Dehydrogenase (NADP) | Isocitrate + NADP+ → 2-Oxoglutarate + CO2 + NADPH | cytosol | 1.1.1.42 | 1157012.3.2542_7.peg | -
OAASr: Oxaloacetate synthase, reversible | Citrate + CoA + H+ ⇌ Acetyl-CoA + H2O + Oxaloacetate | cytosol | 2.3.3.1, 2.3.3.3, 4.1.3.7 | 1157012.3.2543.peg | -
MDH: Malate Dehydrogenase | L-malate + NAD+ ⇌ H+ + NADH + Oxaloacetate | cytosol | 1.1.1.299, 1.1.1.37 | 1157012.3.1037_38.peg | -
PPCK: phosphoenolpyruvate carboxykinase | ATP + Oxaloacetate → ADP + CO2 + Phosphoenolpyruvate | cytosol | 4.1.1.49 | 1157012.3.2633_20.peg | -
SUCD4: succinate dehyrdogenase | FADH2 + Ubiquinone-8 ⇌ FAD + Ubiquinol-8 | cytosol | 1.3.99.1 | (SWS_RS13665 and SWS_RS13670) or SWS_RS13660 | -
FRD7: fumarate reductase | Fumarate + Ubiquinol-8 → Ubiquinone-8 + Succinate | cytosol | 1.3.99.1 | - | -
SUCD1: succinate dehydrogenase | FAD + Succinate ⇌ FADH2 + Fumarate | cytosol | 1.3.5.2 | SWS_RS13660 and SWS_RS13665 and SWS_RS13670 | -
FUM: Fumarase | Fumarate + H2O ⇌ L-malate | cytosol | 4.2.1.2 | 1157012.3.2694_36.peg | -
MALFADOi: (S)-Malate:FAD oxidoreductase, irreversible | FAD + L-malate → FADH2 + Oxaloacetate | cytosol | - | SWS_RS06535 or SWS_RS07715 | -
MDH2: Malate dehydrogenase (ubiquinone 8 as acceptor) | L-malate + Ubiquinone-8 → Oxaloacetate + Ubiquinol-8 | cytosol | 1.1.5.4 | 1157012.3.469_40.peg | -
MDH3: Malate dehydrogenase (menaquinone 8 as acceptor) | L-malate + Menaquinone 8 → Menaquinol 8 + Oxaloacetate | cytosol | 1.1.5.4 | 1157012.3.469_40.peg | -
SUCDi: succinate dehydrogenase (irreversible) | Ubiquinone-8 + Succinate → Fumarate + Ubiquinol-8 | cytosol | 1.3.5.2 | 1157012.3.1892_32.peg or 1157012.3.1893_27.peg or 1157012.3.1894_28.peg | -
SUCDimq: succinate dehydrogenase (irreversible) (menaquinone8) | Menaquinone 8 + Succinate → Fumarate + Menaquinol 8 | cytosol | - | 1157012.3.1892_32.peg or 1157012.3.1893_27.peg or 1157012.3.1894_28.peg | -
SUCOAS: succinyl-CoA synthetase (ADP-forming) | ATP + CoA + Succinate ⇌ ADP + phosphate + Succinyl-CoA | cytosol | 6.2.1.5 | 1157012.3.2050_21.peg or 1157012.3.2051_20.peg | -
r0556ci: succinyl-CoA:enzyme N6-(dihydrolipoyl)lysine S-succinyltransferase, irreversible | dihydrolipoamide + Succinyl-CoA → S-Succinyldihydrolipoamide + CoA | cytosol | - | 1157012.3.2219_12.peg or 1157012.3.2220_11.peg | -

Genes: 1157012.3.2219_12.peg, 1157012.3.2220_11.peg, SWS_RS14965, 1157012.3.2694_36.peg, 1157012.3.2542_7.peg, SWS_RS06535, SWS_RS07715, 1157012.3.1037_38.peg, 1157012.3.469_40.peg, 1157012.3.2543.peg, SWS_RS14660, SWS_RS14665, 1157012.3.2633_20.peg, SWS_RS13660, SWS_RS13665, SWS_RS13670, 1157012.3.1892_32.peg, 1157012.3.1893_27.peg, 1157012.3.1894_28.peg, 1157012.3.2050_21.peg, 1157012.3.2051_20.peg